One subsystem of EMBL GEMs Comamonas aquatica CJG, a genome-scale metabolic model of Comamonas aquatica CJG: 20 reactions and 14 genes.
The model file names no subsystems; reactions are grouped by the subsystem or pathway that their identifiers have in BiGG, VMH, KEGG or MetaCyc, so a group may be only a fragment of its pathway.

1. 3-deoxy -D-manno-octulosonic -acid 8-phosphate synthase, EC 2.5.1.55
   D-Arabinose 5-phosphate + H2O + Phosphoenolpyruvate → 3-Deoxy-D-manno-octulosonate 8-phosphate + Phosphate  (cytosol)
   Genes: WP_045266370.1

2. 3-deoxy-manno-octulosonate-8-phosphatase, EC 3.1.3.45
   H2O + 3-Deoxy-D-manno-octulosonate 8-phosphate → 3-Deoxy-D-manno-2-octulosonate + Phosphate  (cytosol)
   Genes: WP_045265807.1

3. 3-deoxy-manno-octulosonate cytidylyltransferase, EC 2.7.7.38
   CTP + 3-Deoxy-D-manno-2-octulosonate → CMP-3-deoxy-D-manno-octulosonate + Diphosphate  (cytosol)
   Genes: WP_045267879.1

4. 3-deoxy-D-manno-octulosonic acid transferase, EC 2.4.99.12
   CMP-3-deoxy-D-manno-octulosonate + 2,3,2'3'-Tetrakis(beta-hydroxymyristoyl)-D-glucosaminyl-1,6-beta-D-glucosamine 1,4'-bisphosphate → CMP + H+ + KDO-lipid IV(A)  (cytosol)

5. 3-deoxy-D-manno-octulosonic acid transferase, EC 2.4.99.13
   CMP-3-deoxy-D-manno-octulosonate + KDO-lipid IV(A) → CMP + H+ + KDO(2)-lipid IV(A)  (cytosol)

6. Endotoxin Synthesis (lauroyl transferase), EC 2.3.1.241
   Dodecanoyl-ACP (n-C12:0ACP) + KDO(2)-lipid IV(A) → Acyl carrier protein + KDO(2)-lipid IV(A) with laurate  (cytosol)
   Genes: WP_045266066.1 or WP_045266067.1

7. UDP-N-acetylglucosamine acyltransferase, EC 2.3.1.129
   (R)-3-Hydroxytetradecanoyl-[acyl-carrier protein] + UDP-N-acetyl-D-glucosamine ⇌ Acyl carrier protein + UDP-3-O-(3-hydroxytetradecanoyl)-N-acetylglucosamine  (cytosol)
   Genes: WP_043382302.1 or (acpP [WP_019575021_1] and WP_043382302.1)

8. UDP-3-O-acetylglucosamine deacetylase, EC 3.5.1.108
   H2O + UDP-3-O-(3-hydroxytetradecanoyl)-N-acetylglucosamine → Acetate + UDP-3-O-(3-hydroxytetradecanoyl)-D-glucosamine  (cytosol)
   Genes: WP_045267349.1

9. UDP-3-O-(3-hydroxymyristoyl)glucosamine acyltransferase, EC 2.3.1.191
   (R)-3-Hydroxytetradecanoyl-[acyl-carrier protein] + UDP-3-O-(3-hydroxytetradecanoyl)-D-glucosamine → Acyl carrier protein + H+ + UDP-2,3-bis(3-hydroxytetradecanoyl)glucosamine  (cytosol)
   Genes: WP_045267803.1

10. Lipid A disaccaride synthase, EC 2.4.1.182
   2,3-Bis(3-hydroxytetradecanoyl)-beta-D-glucosaminyl 1-phosphate + UDP-2,3-bis(3-hydroxytetradecanoyl)glucosamine → H+ + Lipid A Disaccharide + UDP  (cytosol)
   Genes: WP_045266496.1

11. Tetraacyldisaccharide 4'kinase, EC 2.7.1.130
   ATP + Lipid A Disaccharide → ADP + H+ + 2,3,2'3'-Tetrakis(beta-hydroxymyristoyl)-D-glucosaminyl-1,6-beta-D-glucosamine 1,4'-bisphosphate  (cytosol)
   Genes: WP_083215272.1

12. UDP-sugar hydrolase, EC 3.6.1.54
   H2O + UDP-2,3-bis(3-hydroxytetradecanoyl)glucosamine → 2 H+ + 2,3-Bis(3-hydroxytetradecanoyl)-beta-D-glucosaminyl 1-phosphate + UMP  (cytosol)
   Genes: WP_045267974.1

13. Endotoxin Synthesis (myristoyl transferase), EC 2.3.1.243
   KDO(2)-lipid IV(A) with laurate + Myristoyl-ACP (n-C14:0ACP) → Acyl carrier protein + KDO(2)-lipid (A)  (cytosol)

14. Lipid A transport via ABC system (periplasm)
   ATP [cytosol] + H2O [cytosol] + KDO(2)-lipid (A) [cytosol] → ADP [cytosol] + H+ [cytosol] + Phosphate [cytosol] + KDO(2)-lipid (A) [periplasm]
   Genes: WP_045266924.1

15. Phosphoethanolamine transferase (c-C16:1)
   KDO(2)-lipid (A) + Phosphatidylethanolamine (dihexadec-9enoyl, n-C16:1) → 1,2-Diacyl-sn-glycerol (dihexadec-9-enoyl, n-C16:1) + Phosphoethanolamine KDO(2)-lipid (A)  (periplasm)
   Genes: WP_045266566.1

16. Phosphoethanolamine lipid A transport via vector (periplasm to extracellular)
   Phosphoethanolamine KDO(2)-lipid (A) [periplasm] → Phosphoethanolamine KDO(2)-lipid (A) [extracellular space]

17. Endotoxin Synthesis (palmitoleoyl ACP)
   Cis-hexadec-9-enoyl-[acyl-carrier protein] (n-C16:1) + KDO(2)-lipid IV(A) → Acyl carrier protein + KDO(2)-lipid IV(A) with palmitoleoyl  (cytosol)
   Genes: WP_045266067.1

18. Endotoxin Synthesis (myristoyl transferase)
   KDO(2)-lipid IV(A) with palmitoleoyl + Myristoyl-ACP (n-C14:0ACP) → Acyl carrier protein + Cold adapted KDO(2)-lipid (A)  (cytosol)

19. Lipid (cold) A transport via ABC system (periplasm)
   ATP [cytosol] + H2O [cytosol] + Cold adapted KDO(2)-lipid (A) [cytosol] → ADP [cytosol] + H+ [cytosol] + Phosphate [cytosol] + Cold adapted KDO(2)-lipid (A) [periplasm]
   Genes: WP_045266924.1

20. Cold lipid A transport via vector (periplasm to extracellular)
   Cold adapted KDO(2)-lipid (A) [periplasm] → Cold adapted KDO(2)-lipid (A) [extracellular space]

Subsystem: Lipopolysaccharide Biosynthesis / Recycling